MetaCyc:L-arginine biosynthesis I (via L-ornithine) in an organism or community that the file does not name
Subsystem of Model Exported from COBRA Toolbox (emilpaulitz/PCM), a genome-scale metabolic model of an organism or community that the file does not name. It holds 4 reactions and 9 genes.

reaction | equation | compartment | EC | gene rule | PMID
CBPS_h: CBP synthase | H2O, water + 2 Adenosine 5-triphosphate + Glutamine + Bicarbonate => 2 Adenosine 5-diphosphate + Orthophosphate + Glutamate + 2 H+, proton + Carbamoyl phosphate | chloroplast | 6.3.5.5 | (lcl_NC_062968.1_prot_XP_047975028.1_3039 or lcl_NC_062968.1_prot_XP_047979189.1_1509) and At3g27740 | -
R01086: 2-(Nomega-L-arginino)succinate arginine-lyase (fumarate-forming) | N-(L-Arginino)succinate <=> L-Arginine + 2 H+, proton + Fumarate | chloroplast | 4.3.2.1 | LOC125190267 | -
R01398: Carbamoyl-phosphate:L-ornithine carbamoyltransferase | L-Ornithine + Carbamoyl phosphate <=> Orthophosphate + L-Citrulline | chloroplast | 2.1.3.3 | LOC125186235 or LOC125195687 or lcl_NC_062969.1_prot_XP_047941002.1_646 | -
R01954: L-Citrulline:L-aspartate ligase (AMP-forming) | Adenosine 5-triphosphate + Aspartate + L-Citrulline => Diphosphate, Pyrophosphate + Adenosine 5-monophosphate + N-(L-Arginino)succinate | chloroplast | 6.3.4.5 | LOC125215002 or lcl_NC_062966.1_prot_XP_047958265.1_1880 | -